Generated from BioCyc Pathway/Genome Database (bernardnguyen/RetSynth): PWY-6643, P261-PWY
Organism: an organism or community that the file does not name
3 reactions.

1. sulfomethyl thiazolidine synthase
   sulfoacetaldehyde + L-cysteine → H+ + 2-(sulfomethyl)thiazolidine-4-carboxylate + H2O  (CCO-CYTOSOL)

2. R233-RXN
   2-(sulfomethyl)thiazolidine-4-carboxylate + H+ + a reduced electron acceptor → sulfoethylcysteine + an oxidized electron acceptor  (CCO-CYTOSOL)

3. coenzyme M synthase
   sulfoethylcysteine + H2O → ammonium + coenzyme M + pyruvate  (CCO-CYTOSOL)